AGORA 1.03 Pseudomonas aeruginosa NCGM2.S1: genome-scale metabolic model of Pseudomonas aeruginosa NCGM2.S1
AGORA reconstructs the metabolism of human gut microbes semi-automatically (Magnusdottir et al. 2017, PMID 27893703).

The model has 1629 reactions, 1297 metabolites and 1234 genes. Metabolites by compartment: cytosol 1130, extracellular space 167.

Subsystems (reactions, genes):
- Transport, extracellular: 205, 196
- Exchange/demand reaction: 190, 110
- Glycerophospholipid metabolism: 181, 35
- Fatty acid synthesis: 142, 45
- Nucleotide interconversion: 66, 34
- Valine, leucine, and isoleucine metabolism: 49, 58
- Arginine and proline metabolism: 40, 65
- Vitamin B12 metabolism: 32, 21
- Lipopolysaccharide biosynthesis: 30, 19
- Glycolysis/gluconeogenesis: 28, 40
- Citric acid cycle: 26, 26
- Folate metabolism: 26, 27
- Glycine, serine, alanine, and threonine metabolism: 25, 50
- Cell wall biosynthesis: 25, 21
- Ubiquinone and other terpenoid-quinone biosynthesis: 23, 10
- Methionine and cysteine metabolism: 22, 25
- Pentose phosphate pathway: 21, 20
- Pyruvate metabolism: 20, 34
- Lysine metabolism: 19, 16
- Tyrosine metabolism: 19, 10
- Histidine metabolism: 19, 27
- Peptide metabolism: 18, 4
- NAD metabolism: 18, 17
- Reactions with no subsystem: 18, 44
- Biotin metabolism: 17, 10
- Phenylalanine metabolism: 16, 20
- Glyoxylate and dicarboxylate metabolism: 16, 26
- Pyrimidine catabolism: 15, 10
- Terpenoid backbone biosynthesis: 15, 10
- Butanoate metabolism: 13, 23
- Vitamin B6 metabolism: 13, 15
- Purine catabolism: 13, 13
- Tryptophan metabolism: 13, 22
- Vitamin B2 metabolism: 13, 11
- Nitrogen metabolism: 13, 14
- Purine synthesis: 12, 13
- Thiamine metabolism: 12, 8
- Starch and sucrose metabolism: 12, 7
- Glutamate metabolism: 11, 9
- CoA synthesis: 11, 12
- Pyrimidine synthesis: 11, 19
- Alanine and aspartate metabolism: 10, 32
- Fructose and mannose metabolism: 10, 10
- Fatty acid oxidation: 9, 20
- Heme synthesis: 9, 10
- Benzoate degradation: 8, 12
- Glutathione metabolism: 8, 13
- Propanoate metabolism: 8, 18
- Sulfur metabolism: 8, 21
- Urea cycle: 7, 10
- Aminosugar metabolism: 7, 7
- Oxidative phosphorylation: 5, 14
- Unassigned: 5, 6
- Pentose and glucuronate interconversions: 4, 6
- beta-Alanine metabolism: 4, 14
- Nucleotide salvage pathway: 4, 4
- Tetrahydrobiopterin metabolism: 4, 5
- Cholesterol metabolism: 4, 3
- Others: 4, 11
- Inositol phosphate metabolism: 3, 1
- ROS detoxification: 3, 10
- Aminobenzoate degradation: 2, 5
- Miscellaneous: 2, 3
- Nucleotide sugar metabolism: 2, 2
- Galactose metabolism: 2, 2
- tRNA Charging: 2, 2
- Phosphonate and phosphinate metabolism: 1, 1
- Methane metabolism: 1, 0
- Ascorbate and aldarate metabolism: 1, 1
- Biosynthesis of siderophore group nonribosomal peptides: 1, 3
- Aminophosphonate metabolism: 1, 1
- Lipoate metabolism: 1, 1
- Selenoamino acid metabolism: 1, 1

Biomass reaction biomass345: 0.0030965 10-Formyltetrahydrofolate + 0.0030965 2-Demethylmenaquinone 8 + 0.0030965 5-Methyltetrahydrofolate + 0.0030965 acyl carrier protein + 0.025011 Peptidoglycan polymer (n subunits) + 0.0030965 Adenosylcobalamin + 0.42793 L-alanine + 0.0030965 S-Adenosyl-L-methionine + 0.2467 L-argininium(1+) + 0.20083 L-asparagine + 0.20083 L-aspartate(1-) + 40.1102 ATP + 0.0030965 calcium(2+) + 0.0030965 Chloride + 0.010648 cardiolipin (tetraoctadecanoyl, n-C18:0) + 0.010648 cardiolipin (14-methyl-hexadecanoyl, anteiso-C17) + 0.010648 cardiolipin (15-methyl-hexadecanoyl, iso-C17) + 0.0030965 Coenzyme A + 0.0030965 Co2+ + 0.025011 core oligosaccharide lipid A + 0.084104 CTP + 0.0030965 Cu2+ + 0.076146 L-cysteine + 0.016021 dATP + 0.016021 dCTP + 0.016021 dGTP + DNA replication + 0.016021 dTTP + 0.0030965 Flavin adenine dinucleotide oxidized + 0.0030965 Fe2+ + 0.0030965 Fe3+ + 0.21909 L-glutamine + 0.21909 L-glutamate(1-) + 0.50987 Glycine + 0.0030965 Reduced glutathione + 0.13541 GTP + 35.5403 Water + 0.079264 L-histidine + 0.2418 L-isoleucine + 0.0030965 potassium + 0.37539 L-leucine + 0.28544 L-lysinium(1+) + 0.1278 L-methionine + 0.0030965 magnesium + 0.0030965 Mn2+ + 0.0030965 Menaquinone 8 + 0.0030965 Nicotinamide adenine dinucleotide + 0.0030965 Nicotinamide adenine dinucleotide phosphate + 0.010648 phosphatidylethanolamine (dioctadecanoyl, n-C18:0) + 0.010648 Phosphatidylethanolamine (14-methyl-hexadecanoyl, anteiso-C17) + 0.010648 Phosphatidylethanolamine (15-methyl-hexadecanoyl, iso-C17) + 0.010648 Phosphatidylglycerol (dioctadecanoyl, n-C18:0) + 0.010648 Phosphatidylglycerol (14-methyl-hexadecanoyl, anteiso-C17) + 0.010648 Phosphatidylglycerol (15-methyl-hexadecanoyl, iso-C17) + 0.15452 L-phenylalanine + 0.0030965 Protoheme + 0.18435 L-proline + Protein biosynthesis + 0.0030965 Putrescine + 0.0030965 Pyridoxal 5-phosphate + 0.0030965 Ubiquinone-8 + 0.0030965 Riboflavin + RNA transcription + 0.17946 L-serine + 0.0030965 Siroheme + 0.0030965 sulfate + 0.0030965 Spermidine + 0.0030965 5,6,7,8-Tetrahydrofolate + 0.0030965 Thiamine diphosphate + 0.21107 L-threonine + 0.047202 L-tryptophan + 0.12068 L-tyrosine + 0.025011 Undecaprenyl diphosphate + 0.090832 UTP + 0.35223 L-valine + 0.0030965 Zinc => 0.025011 Peptidoglycan polymer (n-1 subunits) + 40 ADP + 0.0030965 apoprotein + Produced biomass + 0.0030965 Cobinamide + 0.0030965 5,6-Dimethylbenzimidazole + 40 proton + 39.9969 hydrogenphosphate + 0.4846 Diphosphate